One subsystem of Lactobacillus plantarum strain S11T3E (Tjmoutinho/Lactobacillus), a genome-scale metabolic model of Lactiplantibacillus plantarum: 3 reactions and 5 genes.
The model file names no subsystems; reactions are grouped by the subsystem or pathway that their identifiers have in BiGG, VMH, KEGG or MetaCyc, so a group may be only a fragment of its pathway.

1. 4-hydroxy-5-phenyltetrahydro-1,3-oxazin-2-one:NAD+ oxidoreductase, EC 1.1.1.1
   NAD + 4-Hydroxy-5-phenyltetrahydro-1,3-oxazin-2-one <-> NADH + H+ + 5-Phenyl-1,3-oxazinane-2,4-dione  (cytosol)
   Genes: 1590_._480_._peg_._1209 or 1590_._480_._peg_._2520 or 1590_._480_._peg_._3254 or 1590_._480_._peg_._486 or 1590_._480_._peg_._922

2. alcophosphamide:NAD+ oxidoreductase, EC 1.1.1.1
   NADH + H+ + Aldophosphamide <-> NAD + Alcophosphamide  (cytosol)
   Genes: 1590_._480_._peg_._1209 or 1590_._480_._peg_._2520 or 1590_._480_._peg_._3254 or 1590_._480_._peg_._486 or 1590_._480_._peg_._922

3. 2-phenyl-1,3-propanediol monocarbamate:NAD+ oxidoreductase, EC 1.1.1.1
   NAD + 2-Phenyl-1,3-propanediol monocarbamate <-> NADH + H+ + 3-Carbamoyl-2-phenylpropionaldehyde  (cytosol)
   Genes: 1590_._480_._peg_._1209 or 1590_._480_._peg_._2520 or 1590_._480_._peg_._3254 or 1590_._480_._peg_._486 or 1590_._480_._peg_._922

Genes: 1590_._480_._peg_._1209, 1590_._480_._peg_._2520, 1590_._480_._peg_._3254, 1590_._480_._peg_._486, 1590_._480_._peg_._922

Subsystem: Drug metabolism - cytochrome P450